A KEGG organism pathway
Organism: Zymomonas mobilis subsp. mobilis ATCC 29191 (Prokaryotes > Bacteria > Alphaproteobacteria > Zymomonas)
Derived from the reference map by orthology, which does not show that the pathway is active here.

Reaction sequence 1 (genes listed for only part of it)
(1) Pyruvate => (R)-2-Methylmalate. Reaction R07399. No gene is listed for this step.
(2) (R)-2-Methylmalate <=> 2-Methylmaleate. (R)-2-Methylmalate <=> 2-Methylmaleate + H2O (R03896, EC 4.2.1.35). Catalysed by 3-isopropylmalate/(R)-2-methylmalate dehydratase large subunit: ZZ6_1101; 3-isopropylmalate/(R)-2-methylmalate dehydratase small subunit: ZZ6_1100.
(3) 2-Methylmaleate <=> D-erythro-3-Methylmalate. 2-Methylmaleate + H2O <=> D-erythro-3-Methylmalate (R03898, EC 4.2.1.35). Catalysed by 3-isopropylmalate/(R)-2-methylmalate dehydratase large subunit: ZZ6_1101; 3-isopropylmalate/(R)-2-methylmalate dehydratase small subunit: ZZ6_1100.
(4) D-erythro-3-Methylmalate <=> 2-Oxobutanoate. 2-Oxobutanoate + CO2 + NADH + H+ <=> D-erythro-3-Methylmalate + NAD+ (R00994, EC 1.1.1.85). Catalysed by 3-isopropylmalate dehydrogenase: ZZ6_0602.

Further reactions
* Pyruvate => (S)-2-Acetolactate. (S)-2-Acetolactate + CO2 <=> 2 Pyruvate (R00226, EC 2.2.1.6). Catalysed by acetolactate synthase I/II/III large subunit: ZZ6_0189, ZZ6_0593; acetolactate synthase I/III small subunit: ZZ6_0188.
* Itaconate <=> Itaconyl-CoA. ATP + Itaconate + CoA <=> ADP + Orthophosphate + Itaconyl-CoA (R02404, EC 6.2.1.5). Catalysed by succinyl-CoA synthetase alpha subunit: ZZ6_0700; succinyl-CoA synthetase beta subunit: ZZ6_1613.

Name of this pathway: C5-Branched dibasic acid metabolism - Zymomonas mobilis subsp. mobilis ATCC 29191
KEGG pathway zmb00660
Class: Metabolism > Carbohydrate metabolism
